Starch and sucrose metabolism in Felis catus
Subsystem of Path2Models BMID000000142153, a genome-scale metabolic model of Felis catus. It holds 26 reactions and 38 genes.
The model assigns no subsystems; reactions are grouped by the KEGG pathway of their KEGG reaction, so a group may be only a fragment of its pathway. Arrows are two-way because the pipeline did not curate directions.

1. alpha-D-Glucose 6-phosphate ketol-isomerase, EC 5.3.1.9
   beta-D-fructofuranose 6-phosphate(2-) <=> alpha-D-glucose 6-phosphate(2-)  (intracellular)
   Genes: GPI

2. alpha-D-Glucose 1-phosphate 1,6-phosphomutase, EC 5.4.2.10, 5.4.2.2, 5.4.2.5, 5.4.2.6, 5.4.2.8
   alpha-D-glucose 6-phosphate(2-) <=> alpha-D-glucose 1-phosphate(2-)  (intracellular)
   Genes: PGM1 or PGM2

3. UTP:alpha-D-glucose-1-phosphate uridylyltransferase, EC 2.7.7.9
   H(+) + diphosphate(3-) + UDP-D-glucose(2-) <=> H(+) + UTP (3-) + alpha-D-glucose 1-phosphate(2-)  (intracellular)
   Genes: UGP2

4. UDP-glucose glucophosphohydrolase, EC 3.6.1.45, 3.6.1.8, 3.6.1.9
   H2O + UDP-D-glucose(2-) <=> 2 H(+) + UMP(2-) + alpha-D-glucose 1-phosphate(2-)  (intracellular)
   Genes: ENPP3 or ENPP1

5. 3-phospho-D-glyceroyl-phosphate:alpha-D-glucose-1-phosphate 6-phosphotransferase, EC 2.7.1.106
   H(+) + 3-phospho-D-glycerate + alpha-D-glucose 1,6-bisphosphate(4-) <=> 3-phosphonato-D-glyceroyl phosphate(4-) + alpha-D-glucose 1-phosphate(2-)  (intracellular)
   Genes: PGM2L1

6. 1,4-alpha-D-Glucan:orthophosphate alpha-D-glucosyltransferase, EC 2.4.1.1
   linear maltodextrin + alpha-D-glucose 1-phosphate(2-) <=> starch + phosphate  (intracellular)
   Genes: PYGL or PYGB or PYGM

7. Dextrin 6-alpha-D-glucanohydrolase, EC 3.2.1.33
   linear maltodextrin + alpha-D-glucose <=> starch + H2O  (intracellular)
   Genes: AGL

8. 1,4-alpha-D-Glucan:1,4-alpha-D-glucan 6-alpha-D-(1,4-alpha-D-glucano)-transferase, EC 2.4.1.18
   linear maltodextrin <=> starch  (intracellular)
   Genes: GBE1

9. 1,4-alpha-D-Glucan glucanohydrolase, EC 3.2.1.1
   starch <=> starch + H2O  (intracellular)
   Genes: AMY2B

10. 1,4-alpha-D-Glucan glucohydrolase, EC 3.2.1.10, 3.2.1.3
   starch + H2O <=> starch + alpha-D-glucose  (intracellular)
   Genes: MGAM or SI

11. ATP:alpha-D-glucose 6-phosphotransferase, EC 2.7.1.1, 2.7.1.2
   H(+) + alpha-D-glucose 6-phosphate(2-) + ADP <=> ATP + alpha-D-glucose  (intracellular)
   Genes: GCK or HK3 or HK2 or HKDC1 or HK1 or G6PC2 or ADPGK or G6PC1

12. alpha-D-Glucose 6-phosphate phosphohydrolase, EC 3.1.3.9
   H2O + alpha-D-glucose 6-phosphate(2-) <=> phosphate + alpha-D-glucose  (intracellular)
   Genes: G6PC2 or G6PC1 or GCK or HK3 or ADPGK or HK2 or HKDC1 or HK1

13. sucrose alpha-glucohydrolase, EC 3.2.1.20, 3.2.1.21, 3.2.1.22, 3.2.1.26, 3.2.1.48
   sucrose + H2O <=> beta-D-fructofuranose + alpha-D-glucose  (intracellular)
   Genes: GANC or GAA or MGAM or SI or GCK

14. D-Glucoside glucohydrolase, EC 3.2.1.21
   H2O + D-glucoside <=> a primary alcohol + alpha-D-glucose  (intracellular)
   Genes: GBA3

15. beta-D-glucuronoside glucuronosohydrolase, EC 3.2.1.31
   acceptor beta-D-glucuronoside + H2O <=> D-glucopyranuronate + a primary alcohol  (intracellular)
   Genes: KL or GUSB

16. UDPglucuronate beta-D-glucuronosyltransferase (acceptor-unspecific), EC 2.4.1.17
   acceptor beta-D-glucuronoside + UDP <=> a primary alcohol + UDP-alpha-D-glucuronate(3-)  (intracellular)
   Genes: LOC101087059 or LOC101087662 or LOC101098790 or UGT1A1 or UGT1A3

17. UDP-glucose:NAD+ 6-oxidoreductase, EC 1.1.1.22
   H2O + UDP-D-glucose(2-) + 2 NAD(+) <=> 3 H(+) + 2 NADH(2-) + UDP-alpha-D-glucuronate(3-)  (intracellular)
   Genes: UGDH

18. UDP-D-glucuronate carboxy-lyase (UDP-D-xylose-forming), EC 4.1.1.35
   H(+) + UDP-alpha-D-glucuronate(3-) <=> CO(2) + UDP-alpha-D-xylose  (intracellular)
   Genes: UXS1

19. maltose glucohydrolase, EC 3.2.1.20
   maltose + H2O <=> 2 alpha-D-glucose  (intracellular)
   Genes: GANC or GAA or MGAM or AGL

20. Isomaltose 6-alpha-D-glucanohydrolase, EC 3.2.1.10, 3.2.1.21
   H2O + isomaltose <=> D-glucopyranose + alpha-D-glucose  (intracellular)
   Genes: SI

21. alpha,alpha-trehalose glucohydrolase, EC 3.2.1.28
   alpha,alpha-trehalose + H2O <=> 2 D-glucopyranose  (intracellular)
   Genes: TREH

22. 1,4-alpha-D-Glucan:1,4-alpha-D-glucan 4-alpha-D-glycosyltransferase, EC 2.4.1.25
   maltose <=> D-glucopyranose + linear maltodextrin  (intracellular)
   Genes: AGL or GANC or GAA or MGAM

23. UDP-glucose:glycogen 4-alpha-D-glucosyltransferase, EC 2.4.1.11
   UDP + linear maltodextrin <=> UDP-D-glucose(2-) + linear maltodextrin  (intracellular)
   Genes: GYS2 or GYS1

24. ATP:D-fructose 6-phosphotransferase, EC 2.7.1.1, 2.7.1.4
   H(+) + ADP + beta-D-fructofuranose 6-phosphate(2-) <=> beta-D-fructofuranose + ATP  (intracellular)
   Genes: HK3 or HK2 or HKDC1 or HK1

25. cellobiose glucohydrolase, EC 3.2.1.21
   H2O + cellobiose <=> 2 beta-D-glucose  (intracellular)
   Genes: GBA3

26. 1,4-beta-D-Glucan glucohydrolase, EC 3.2.1.21
   H2O + Cellulose <=> beta-D-glucose + Cellulose  (intracellular)
   Genes: GBA3

Genes: GPI, PGM1, PGM2, GCK, HK3, HK2, HKDC1, HK1, G6PC2, ADPGK, G6PC1, KL, GUSB, UGP2, LOC101087059, LOC101087662, LOC101098790, UGT1A1, UGT1A3, UGDH, GBA3, GANC, GAA, MGAM, SI, UXS1, ENPP3, ENPP1, PGM2L1, GYS2, GYS1, AGL, GBE1, TREH, AMY2B, PYGL, PYGB, PYGM